One subsystem of KBase model GCF_000093025.1, a genome-scale metabolic model of Methylotenera versatilis 301: 3 reactions and 2 genes.
The model file names no subsystems; reactions are grouped by the subsystem or pathway that their identifiers have in BiGG, VMH, KEGG or MetaCyc, so a group may be only a fragment of its pathway.

reaction | equation | compartment | EC | gene rule | PMID
Geranylgeranyl-diphosphate:geranylgeranyl-diphosphate geranylgeranyltransferase | 2 Geranylgeranyl diphosphate → PPi + H+ + Prephytoene diphosphate | cytosol | 2.5.1.32, 2.5.1.99 | M301_RS07275 and M301_RS07270 | -
prephytoene diphosphate:geranylgeranyl-diphosphate geranylgeranyltransferase | Prephytoene diphosphate → PPi + H+ + 15-cis-Phytoene | cytosol | 2.5.1.32 | M301_RS07275 and M301_RS07270 | -
prephytoene diphosphate:geranylgeranyl-diphosphate geranylgeranyltransferase | Prephytoene diphosphate → PPi + H+ + Phytoene | cytosol | 2.5.1.32 | M301_RS07275 and M301_RS07270 | -

Subsystem: Carotenoid biosynthesis